MicrobacteriumCGR1_model (morganerobert/MEMOTE-scores-Microbacterium-sp.CGR1-Acidithiobacillus-ferroxidans): Glycerophospholipid metabolism
Organism: an organism or community that the file does not name
18 reactions and 9 genes.
The model file names no subsystems; reactions are grouped by the subsystem or pathway that their identifiers have in BiGG, VMH, KEGG or MetaCyc, so a group may be only a fragment of its pathway.

1. Acyl-(acyl carrier protein):phosphate acyltransferase (C16:0) (ACPPAT160)
   H+ + Palmitoyl-ACP (n-C16:0ACP) + Phosphate -> Acyl carrier protein + Hexadecanoyl-phosphate (n-C16:0)  (cytosol)

2. Acyl-phosphate:glycerol-3-phosphate acyltransferase (C16:0) (APG3PAT160)
   Glycerol 3-phosphate + Hexadecanoyl-phosphate (n-C16:0) -> 1-hexadecanoyl-sn-glycerol 3-phosphate + H+ + Phosphate  (cytosol)

3. 1-hexadecanoyl-sn-glycerol 3-phosphate O-acyltransferase (n-C16:0) (AGPAT160), EC 2.3.1.51
   1-hexadecanoyl-sn-glycerol 3-phosphate + Palmitoyl-ACP (n-C16:0ACP) -> Acyl carrier protein + 1,2-dihexadecanoyl-sn-glycerol 3-phosphate  (cytosol)
   Genes: AKG07_06220 or AKG07_06220

4. CDP-diacylglycerol synthetase (n-C16:0) (DASYN160), EC 2.7.7.41
   CTP + H+ + 1,2-dihexadecanoyl-sn-glycerol 3-phosphate -> CDP-1,2-dihexadecanoylglycerol + Diphosphate  (cytosol)
   Genes: AKG07_03350 or AKG07_03350

5. Phosphatidylserine syntase (n-C16:0) (PSSA160), EC 2.7.8.8
   CDP-1,2-dihexadecanoylglycerol + L-Serine -> CMP + H+ + Phosphatidylserine (dihexadecanoyl, n-C16:0)  (cytosol)

6. Phosphatidylserine decarboxylase (n-C16:0) (PSD160), EC 4.1.1.65
   H+ + Phosphatidylserine (dihexadecanoyl, n-C16:0) -> CO2 + Phosphatidylethanolamine (dihexadecanoyl, n-C16:0)  (cytosol)

7. Phosphatidate phosphatase (n-C16:0) (PAPA160), EC 3.1.3.4
   H2O + 1,2-dihexadecanoyl-sn-glycerol 3-phosphate -> 1,2-Diacyl-sn-glycerol (dihexadecanoyl, n-C16:0) + Phosphate  (cytosol)
   Genes: AKG07_12570

8. Acyl-(acyl carrier protein):phosphate acyltransferase (C16:1) (ACPPAT161)
   H+ + Cis-hexadec-9-enoyl-[acyl-carrier protein] (n-C16:1) + Phosphate -> Acyl carrier protein + Hexadecanoyl-phosphate (n-C16:1)  (cytosol)

9. Acyl-phosphate:glycerol-3-phosphate acyltransferase (C16:1) (APG3PAT161)
   Glycerol 3-phosphate + Hexadecanoyl-phosphate (n-C16:1) -> 1-hexadec-9-enoyl-sn-glycerol 3-phosphate + H+ + Phosphate  (cytosol)

10. 1-hexadec-7-enoyl-sn-glycerol 3-phosphate O-acyltransferase (n-C16:1) (AGPAT161), EC 2.3.1.51
   1-hexadec-9-enoyl-sn-glycerol 3-phosphate + Cis-hexadec-9-enoyl-[acyl-carrier protein] (n-C16:1) -> Acyl carrier protein + 1,2-dihexadec-9-enoyl-sn-glycerol 3-phosphate  (cytosol)
   Genes: AKG07_06220

11. CDP-diacylglycerol synthetase (n-C16:1) (DASYN161), EC 2.7.7.41
   CTP + H+ + 1,2-dihexadec-9-enoyl-sn-glycerol 3-phosphate -> CDP-1,2-dihexadec-9-enoylglycerol + Diphosphate  (cytosol)
   Genes: AKG07_03350

12. Phosphatidylserine syntase (n-C16:1) (PSSA161), EC 2.7.8.8
   CDP-1,2-dihexadec-9-enoylglycerol + L-Serine -> CMP + H+ + Phosphatidylserine (dihexadec-9-enoyl, n-C16:1)  (cytosol)

13. Phosphatidylserine decarboxylase (n-C16:1) (PSD161), EC 4.1.1.65
   H+ + Phosphatidylserine (dihexadec-9-enoyl, n-C16:1) -> CO2 + Phosphatidylethanolamine (dihexadec-9enoyl, n-C16:1)  (cytosol)

14. Lysophospholipase L2 (2-acylglycerophosphoethanolamine, n-C16:0) (LPLIPAL2E160), EC 3.1.1.5
   2-Acyl-sn-glycero-3-phosphoethanolamine (n-C16:0) + H2O -> Sn-Glycero-3-phosphoethanolamine + H+ + Hexadecanoate (n-C16:0)  (cytosol)
   Genes: AKG07_10295

15. Glycerophosphodiester phosphodiesterase (Glycerophosphoethanolamine) (GPDDA2), EC 3.1.4.2, 3.1.4.46
   Sn-Glycero-3-phosphoethanolamine + H2O -> Ethanolamine + Glycerol 3-phosphate + H+  (cytosol)
   Genes: AKG07_03770 or (AKG07_03770 or AKG07_17165)

16. Glycerol-3-phosphate dehydrogenase (NAD) (G3PD1), EC 1.1.1.8, 1.1.1.94
   Glycerol 3-phosphate + NAD+ -> Dihydroxyacetone phosphate + H+ + NADH  (cytosol)
   Genes: AKG07_02965 or AKG07_04370

17. Glycerol 3 phosphate dehydrogenase  menaquinone 7 (G3PD4)
   Glycerol 3-phosphate + Menaquinone 7 -> Dihydroxyacetone phosphate + Menaquinol 7  (cytosol)
   Genes: AKG07_03100 or AKG07_04370

18. Lysophospholipase L2 (2-acylglycerophosphoethanolamine, n-C18:0) (LPLIPAL2E180), EC 3.1.1.5
   2-Acyl-sn-glycero-3-phosphoethanolamine (n-C18:0) + H2O -> Sn-Glycero-3-phosphoethanolamine + H+ + Octadecanoate (n-C18:0)  (cytosol)
   Genes: AKG07_10295